AGORA2 Escherichia coli 10 0833: Terpenoid backbone biosynthesis
Organism: Escherichia coli 10 0833
20 reactions and 17 genes.

reaction | equation | compartment | EC | gene rule | PMID
1-deoxy-D-xylulose 5-phosphate synthase | Glyceraldehyde 3-phosphate + H+ + Pyruvate -> CO2 + 1-deoxy-D-xylulose 5-phosphate | cytosol | 4.1.3.37 | 1005466.3.691.peg | -
1-deoxy-D-xylulose reductoisomerase, reversible | 1-deoxy-D-xylulose 5-phosphate + H+ + NADPH <-> 2-C-methyl-D-erythritol 4-phosphate + NADP+ | cytosol | 1.1.1.267 | BD51_RS23700 or WP_000811924.1 | -
2-C-methyl-D-erythritol 4-phosphate cytidylyltransferase | 2-C-methyl-D-erythritol 4-phosphate + CTP + H+ -> 4-(cytidine 5-diphospho)-2-C-methyl-D-erythritol + Diphosphate | cytosol | 2.7.7.60 | BD51_RS07900 or WP_000246158.1 | -
4-(cytidine 5-diphospho)-2-C-methyl-D-erythritol kinase | 4-(cytidine 5-diphospho)-2-C-methyl-D-erythritol + ATP -> 2-phospho-4-(cytidine 5-diphospho)-2-C-methyl-D-erythritol + ADP + H+ | cytosol | 2.7.1.148 | BD51_RS08490 | -
2-C-methyl-D-erythritol 2,4-cyclodiphosphate synthase | 2-phospho-4-(cytidine 5-diphospho)-2-C-methyl-D-erythritol -> 2-C-methyl-D-erythritol 2,4-cyclodiphosphate + CMP | cytosol | 4.6.1.12 | WP_001219242.1 or BD51_RS07905 | -
2C-methyl-D-erythritol 2,4 cyclodiphosphate dehydratase | 2-C-methyl-D-erythritol 2,4-cyclodiphosphate + NADH -> 1-hydroxy-2-methyl-2-(E)-butenyl 4-diphosphate + H2O + NAD+ | cytosol | 1.17.7.1 | BD51_RS09275 | -
1-hydroxy-2-methyl-2-(E)-butenyl 4-diphosphate reductase (dmpp) | 1-hydroxy-2-methyl-2-(E)-butenyl 4-diphosphate + H+ + NADH -> Dimethylallyl diphosphate + H2O + NAD+ | cytosol | 1.17.1.2 | WP_001166395.1 or BD51_RS24395 | -
Dimethylallyl-diphosphate:aspulvinone-E dimethylallyltransferase | Aspulvinone E + 2 Dimethylallyl diphosphate <-> Aspulvinone H + 2 Diphosphate | cytosol | - | BD51_RS01050 | -
4-hydroxy-3-methylbut-2-enyl diphosphate reductase (NADP), reversible | 1-hydroxy-2-methyl-2-(E)-butenyl 4-diphosphate + H+ + NADPH <-> Dimethylallyl diphosphate + H2O + NADP+ | cytosol | 1.17.1.2 | WP_001166395.1 or BD51_RS24395 | -
dimethylallyl-diphosphate:leachianone-G 2-dimethylallyltransferase | Dimethylallyl diphosphate + Leachianone G <-> Diphosphate + Sophoraflavanone G | cytosol | - | BD51_RS00330 | -
dimethylallyl-diphosphate:naringenin 8-dimethylallyltransferase | Dimethylallyl diphosphate + Naringenin <-> Flavaprenin + Diphosphate | cytosol | - | BD51_RS01620 | -
1-hydroxy-2-methyl-2-(E)-butenyl 4-diphosphate reductase (ipdp) | 1-hydroxy-2-methyl-2-(E)-butenyl 4-diphosphate + H+ + NADH -> H2O + Isopentenyl diphosphate + NAD+ | cytosol | 1.17.1.2 | WP_001166395.1 or BD51_RS24395 | -
geranylgeranyltranstransferase | 2-trans,6-trans,10-trans-geranylgeranyl diphosphate(3-) + Isopentenyl diphosphate -> all-trans-Pentaprenyl diphosphate + Diphosphate | cytosol | 2.5.1.81 | BD51_RS05665 or WP_001047341.1 | -
trans-pentaprenyltranstransferase | Isopentenyl diphosphate + all-trans-Pentaprenyl diphosphate -> all-trans-Hexaprenyl diphosphate + Diphosphate | cytosol | 2.5.1.90 | WP_001047341.1 or BD51_RS05665 | -
trans-hexaprenyltranstransferase | all-trans-Hexaprenyl diphosphate + Isopentenyl diphosphate -> all-trans-Heptaprenyl diphosphate + Diphosphate | cytosol | 2.5.1.30 | WP_001047341.1 or BD51_RS05665 | -
all-trans-Heptaprenyltransferase | all-trans-Heptaprenyl diphosphate + Isopentenyl diphosphate -> all-trans-Octaprenyl diphosphate + Diphosphate | cytosol | 2.5.1.90 | BD51_RS05665 or WP_001047341.1 | -
prenyl transferase | Farnesyl diphosphate + 4 Isopentenyl diphosphate -> all-trans-Heptaprenyl diphosphate + 4 Diphosphate | cytosol | 2.5.1.30 | - | -
isopentenyl-diphosphateNAD(P)+ oxidoreductase | 1-hydroxy-2-methyl-2-(E)-butenyl 4-diphosphate + H+ + NADPH -> H2O + Isopentenyl diphosphate + NADP+ | cytosol | 1.17.1.2 | BD51_RS24395 or WP_001166395.1 | -
S-prenyl-L-cysteine:oxygen oxidoreductase | H2O + O2 + Prenyl-L-cysteine -> L-cysteine + Hydrogen peroxide + Prenal | cytosol | - | WP_001301936.1 | -
solanesyl-diphosphate:4-hydroxybenzoate nonaprenyltransferase | 4-hydroxybenzoate + all-trans-Nonaprenyl diphosphate; solanesyl diphosphate <-> Nonaprenyl-4-hydroxybenzoate + Diphosphate | cytosol | - | BD51_RS01050 | -